Organism: Bos taurus
Category: Metabolic
Propagated by homology from PW036186

Reactions among these elements:
1. Dihydroxyacetone phosphate + NADH => Glycerol 3-phosphate + NAD; catalysed by Glycerol-3-phosphate dehydrogenase [NAD(+)], cytoplasmic (GPD1)
2. Eicosatetraenoyl-CoA + Glycerol 3-phosphate => Coenzyme A + LysoPA(20:4(8Z,11Z,14Z,17Z)/0:0); catalysed by Glycerol-3-phosphate acyltransferase (GNPAT)
3. LysoPA(20:4(8Z,11Z,14Z,17Z)/0:0) + Eicosadienoyl-CoA => Coenzyme A + PA(20:4(8Z,11Z,14Z,17Z)/20:2(11Z,14Z)); catalysed by 1-Acyl-sn-glycerol-3-phosphate acyltransferase
4. PA(20:4(8Z,11Z,14Z,17Z)/20:2(11Z,14Z)) + Water => DG(20:4(8Z,11Z,14Z,17Z)/20:2(11Z,14Z)/0:0) + Phosphate; catalysed by Phosphatidate phosphatase
5. DG(20:4(8Z,11Z,14Z,17Z)/20:2(11Z,14Z)/0:0) + Eicosapentaenoyl-CoA => TG(20:4(8Z,11Z,14Z,17Z)/20:2(11Z,14Z)/20:5(5Z,8Z,11Z,14Z,17Z)) + Coenzyme A; catalysed by Diacylglycerol O-acyltransferase

Proteins:
Glycerol-3-phosphate dehydrogenase [NAD(+)], cytoplasmic (GPD1, Q5EA88)

Metabolites:
Coenzyme A; DG(20:4(8Z,11Z,14Z,17Z)/20:2(11Z,14Z)/0:0); Dihydroxyacetone phosphate; Eicosadienoyl-CoA; Eicosapentaenoyl-CoA; Eicosatetraenoyl-CoA; Glycerol 3-phosphate; Hydrogen Ion; LysoPA(20:4(8Z,11Z,14Z,17Z)/0:0); NAD; NADH; PA(20:4(8Z,11Z,14Z,17Z)/20:2(11Z,14Z)); Phosphate; TG(20:4(8Z,11Z,14Z,17Z)/20:2(11Z,14Z)/20:5(5Z,8Z,11Z,14Z,17Z)); Water

Description:
A triglyceride (TG, triacylglycerol, TAG, or triacylglyceride) is an ester derived from glycerol and three fatty acids. Triglycerides are the main constituents of body fat in humans and other animals, as well as vegetable fat. They are also present in the blood to enable the bidirectional transference of adipose fat and blood glucose from the liver, and are a major component of human skin oils. (Wikipedia) De novo biosynthesis of triglycerides is also known as the phosphatidic acid pathway, and it is mainly associated with the liver and adipose tissue. All membrane-localized enzymes are coloured dark green in the image. First, dihydroxyacetone phosphate (or glycerone phosphate) from glycolysis is used by the cytosolic enzyme glycerol-3-phosphate dehydrogenase [NAD(+)] to synthesize sn-glycerol 3-phosphate. Second, the mitochondrial outer membrane enzyme glycerol-3-phosphate acyltransferase esterifies an acyl-group to the sn-1 position of sn-glycerol 3-phosphate to form 1-acyl-sn-glycerol 3-phosphate (lysophosphatidic acid or LPA). The next three steps are localized to the endoplasmic reticulum membrane. The enzyme 1-acyl-sn-glycerol-3-phosphate acyltransferase converts LPA into phosphatidic acid (1,2-diacyl-sn-glycerol 3-phosphate) by esterifying an acyl-group to the sn-2 position of the glycerol backbone. Next, magnesium-dependent phosphatidate phosphatase catalyzes the conversion of phosphatidic acid into diacylglycerol. Last, the enzyme diacylglycerol O-acyltransferase synthesizes triacylglycerol from diacylglycerol and a fatty acyl-CoA.

Pathway: De Novo Triacylglycerol Biosynthesis TG(20:4(8Z,11Z,14Z,17Z)/20:2(11Z,14Z)/20:5(5Z,8Z,11Z,14Z,17Z)) (PW162462)